A KEGG organism pathway
Organism: Rhizobium etli CFN 42 (Prokaryotes > Bacteria > Alphaproteobacteria > Rhizobium)
The steps and any description are KEGG's general ones. This genome's genes are matched to them by orthology.

Reactions
- L-Selenocysteine => L-Alanine + Hydrogen selenide. L-Selenocysteine + Reduced acceptor <=> Hydrogen selenide + L-Alanine + Acceptor (R03599, EC 4.4.1.16). Catalysed by cysteine desulfurase / selenocysteine lyase: RHE_CH02249.
- L-Seryl-tRNA(Sec) + Selenophosphoric acid => L-Selenocysteinyl-tRNA(Sec). L-Seryl-tRNA(Sec) + Selenophosphoric acid <=> L-Selenocysteinyl-tRNA(Sec) + Orthophosphate (R08219, EC 2.9.1.1). Catalysed by L-seryl-tRNA(Ser) seleniumtransferase: selA (RHE_PE00344).
- Selenate => Adenylyl selenate. ATP + Selenate <=> Diphosphate + Adenylyl selenate (R04929, EC 2.7.7.4). Catalysed by sulfate adenylyltransferase subunit 1: cysN (RHE_CH01130); sulfate adenylyltransferase subunit 2: cysD (RHE_CH01131).
- L-Selenocysteine => L-Selenocystathionine. O-Phosphorylhomoserine + L-Selenocysteine <=> L-Selenocystathionine + Orthophosphate (R04944, EC 2.5.1.48). Catalysed by cystathionine gamma-synthase: mdeAe (RHE_PE00244).
- L-Selenocystathionine => Selenohomocysteine. L-Selenocystathionine + H2O <=> Selenohomocysteine + Ammonia + Pyruvate (R04941, EC 4.4.1.13). Catalysed by cysteine-S-conjugate beta-lyase: metC (RHE_CH01899).
- Selenohomocysteine => L-Selenomethionine. Selenohomocysteine + 5-Methyltetrahydropteroyltri-L-glutamate <=> L-Selenomethionine + Tetrahydropteroyltri-L-glutamate (R09365, EC 2.1.1.13). Catalysed by 5-methyltetrahydrofolate--homocysteine methyltransferase: metH (RHE_CH02901).
- L-Selenomethionine => Methaneselenol. L-Selenomethionine + H2O <=> Methaneselenol + Ammonia + 2-Oxobutanoate (R04770, EC 4.4.1.11). Catalysed by methionine-gamma-lyase: mdeAf (RHE_PF00019).
- L-Selenomethionine => Selenomethionyl-tRNA(Met). ATP + L-Selenomethionine + tRNA(Met) <=> AMP + Diphosphate + Selenomethionyl-tRNA(Met) (R04773, EC 6.1.1.10). Catalysed by methionyl-tRNA synthetase: metS (RHE_CH02157).
- L-Selenocysteine => L-Selenocystathionine. O-Succinyl-L-homoserine + L-Selenocysteine <=> L-Selenocystathionine + Succinate (R04946, EC 2.5.1.48). Catalysed by cystathionine gamma-synthase: mdeAe.
- Selenite => Hydrogen selenide. Hydrogen selenide + 3 NADP+ + 3 H2O <=> Selenite + 3 NADPH + 5 H+ (R03596, EC 1.8.1.9). Catalysed by thioredoxin reductase (NADPH): trxBch (RHE_CH02975), trxBf (RHE_PF00137).
- Methylselenic acid => Methaneselenol. 2 NADPH + 2 H+ + Methylselenic acid <=> 2 NADP+ + 2 H2O + Methaneselenol (R09372, EC 1.8.1.9). Catalysed by thioredoxin reductase (NADPH): trxBch, trxBf.

Name of this pathway: Selenocompound metabolism - Rhizobium etli CFN 42
KEGG pathway ret00450
Class: Metabolism > Metabolism of other amino acids
